2-Acyl-sn-glycero-3-phosphoglycerol (N-C14:1) metabolism (SMP0697532)

Organism: Leminorella grimontii
Category: Metabolite Pathway / Metabolic
Propagated by homology from SMP0653534

Description
The metabolism of 1-Acyl-sn-glycero-3-phosphoethanolamine compounds represents a tightly coordinated sequence of biosynthetic and degradative processes that connect lipid metabolism with central carbon pathways such as glycolysis. The pathway typically begins with the formation of glycerol 3-phosphate, generated through the NADPH-dependent reduction of dihydroxyacetone phosphate (DHAP) by glycerol-3-phosphate dehydrogenase, linking the lipid pathway to glycolytic intermediates. This glycerol 3-phosphate then serves as a foundational scaffold for phospholipid biosynthesis. In the first acylation step, glycerol-3-phosphate acyltransferase transfers an acyl group from a corresponding acyl-CoA (such as lauroyl-, myristoyl-, or palmitoyl-CoA) to the sn-1 position, producing a lysophosphatidic acid (LysoPA) species. A second acyl chain, typically unsaturated, is added at the sn-2 position by 1-acylglycerol-3-phosphate O-acyltransferase, forming a fully acylated phosphatidic acid (PA). This PA is then activated by CDP-diglyceride synthetase using cytidine triphosphate (CTP) to yield CDP-diacylglycerol (CDP-DG), a key intermediate in the biosynthesis of phospholipids. Through the action of phosphatidylserine synthase, L-serine is incorporated to form phosphatidylserine (PS), which is subsequently decarboxylated by phosphatidylserine decarboxylase to produce phosphatidylethanolamine (PE). This PE can then undergo N-acylation of its ethanolamine headgroup, catalyzed by phospholipase A1, which transfers an additional acyl group (often saturated) from an acyl-CoA to form 1-Acyl-sn-glycero-3-phosphoethanolamine (N-acyl-PE). At this point, the N-acyl-PE molecule may function as a membrane-associated signaling or structural lipid. However, it can also be routed back into central metabolism. Glycerophosphoryl diester phosphodiesterase hydrolyzes the compound to yield 1-acyl-sn-glycerol 3-phosphate, ethanolamine, and a proton. The liberated ethanolamine is further catabolized by ethanolamine ammonia-lyase, which converts it into acetaldehyde and ammonia. Acetaldehyde is then oxidized by acetaldehyde dehydrogenase in the presence of NAD⁺ and Coenzyme A to form acetyl-CoA, a core metabolic intermediate that feeds directly into the TCA cycle or glycolysis via the acetyl-CoA.